One subsystem of 1639.993 (emmamglass/PATHGENN), a genome-scale metabolic model of Listeria monocytogenes: 3 reactions and 2 genes.
The model file names no subsystems; reactions are grouped by the subsystem or pathway that their identifiers have in BiGG, VMH, KEGG or MetaCyc, so a group may be only a fragment of its pathway.
Gene identifiers with a prefix, such as lla:L176238, appear to be sequence matches in KEGG and can belong to other species.

- 5alpha-Pregnane-3,20-dione + NADP <=> Progesterone + NADPH + H+ in the cytosol. 5alpha-pregnane-3,20-dione:NADP+ 5-oxidoreductase (EC 1.3.1.22, 1.3.1.30), encoded by lla:L176238.
- DOC + NADPH + H+ <=> Allopregnane-21-ol-3,20-dione + NADP in the cytosol. 5alpha-Dihydrodeoxycorticosterone:NADP+ 5-oxidoreductase (EC 1.3.1.30), encoded by lla:L176238.
- Estrone 3-sulfate + H2O => Estrone + Sulfate + H+ in the cytosol. Estrone 3-sulfate sulfohydrolase (EC 3.1.6.1, 3.1.6.2), encoded by vir:X953_15095.

Subsystem: Steroid hormone biosynthesis